Cardiolipin Biosynthesis CL(14:0/14:0/15:1(9Z)/29:0) (SMP0007295, PW008153)

Organism: Saccharomyces cerevisiae
Category: Metabolite Pathway / Metabolic

Summary:
The biosynthesis of cardiolipin (CL) begins in the endoplasmic reticulum. Glycerone phosphate interacts with an NADPH resulting in the release of NADP and glycerol 3-phosphate. Glycerol 3-phosphate reacts with glycerol-3-phosphate O-acyltransferase resulting in the release of 1-acyl-sn-glycerol 3-phosphate (lysophosphatidic acid or LysoPA). The resulting compound reacts with an acyl-CoA via lysophosphatidate acyltransferase, resulting in the release of a phosphatidic acid (PA or 1,2-diacyl-sn-glycerol 3-phosphate). Phosphatidic acid is transported to the mitochondrial outer membrane. Once in, it gets transported into the mitochondrial inner membrane. The phosphatidic acid reacts with cytidine triphosphate through a phosphatidate cytidyltransferase resulting in the release of a CDP-diacylglycerol (CDP-DG). The resulting compound reacts with a glycerol 3-phosphate through a CDP-diacylglycerol-glycerol-3-phosphate 3-phosphatidyltransferase resulting in the release of cytidine monophosphate and phosphatidylglycerophosphate (PGP). PGP reacts with phosphatidylglycerophosphatase GEP4 resulting in the release of phosphatidylglycerol (PG). PG reacts with a CDP-DG through a cardiolipin synthase resulting in the release of CL and cytidine monophosphate. Cardiolipin remodelling begins with the removal of an acyl chain to form 1-monolysocardiolipin (1-MLCL) via the lipase Cld1p. This is followed by the enzyme Taz1p transferring an acyl chain from a phospholipid (e.g. phosphatidylcholine) to reform cardiolipin.

Reactions:
1. Hydrogen Ion + Glycerone phosphate + NADPH => NADP + Glycerol 3-phosphate
2. (2E)-Hexadecenoyl-CoA + Glycerol 3-phosphate => Coenzyme A + 1-palmitoylglycerol 3-phosphate; enzyme: Glycerol-3-phosphate O-acyltransferase (GPT2, SCT1)
3. Palmityl-CoA + 1-palmitoylglycerol 3-phosphate => Coenzyme A + PA(14:0/14:0); enzyme: oleoyl-CoA: lysophosphatidate acyltransferase (LOA1, ALE1, TGL4, SLC1, TGL5)
4. Transport: PA(14:0/14:0) [Mitochondrial Outer Membrane] => PA(14:0/14:0) [Inner Membrane]; transporter: Ups1/Mdm35p heterodimer (UPS1, MDM35)
5. Transport: PA(14:0/14:0) [Endoplasmic Reticulum] => PA(14:0/14:0) [Mitochondrial Outer Membrane]; transporter: ERMES COMPLEX (MMM1, MDM12, MDM10, MDM34)
6. PA(14:0/14:0) + Cytidine triphosphate + Hydrogen Ion => CDP-DG(14:0/14:0) + Pyrophosphate; enzyme: Phosphatidate cytidylyltransferase (CDS1, TAM41); EC 2.7.7.41
7. CDP-DG(14:0/14:0) + Glycerol 3-phosphate => Cytidine monophosphate + Hydrogen Ion + PGP(14:0/14:0); enzyme: CDP-diacylglycerol--glycerol-3-phosphate 3-phosphatidyltransferase (PGS1); EC 2.7.8.5
8. Water + PGP(14:0/14:0) => PG(14:0/14:0) + Phosphate; enzyme: Phosphatidylglycerophosphatase GEP4, mitochondrial (GEP4); EC 3.1.3.27
9. PG(14:0/14:0) + CDP-DG(15:1(9Z)/29:0) => Cytidine monophosphate + Hydrogen Ion + CL(14:0/14:0/15:1(9Z)/29:0); enzyme: Cardiolipin synthase (CMP-forming) (CRD1); EC 2.7.8.41
10. CL(14:0/14:0/15:1(9Z)/29:0) => CL(14:0/14:0/15:1(9Z)/29:0) (the change is not specified)
11. CL(14:0/14:0/15:1(9Z)/29:0) => 1-MLCL(0:0/14:0/14:0/15:1(9Z)); enzyme: lipase Cldp1 (CENPK1137D_3078)
12. 1-MLCL(0:0/14:0/14:0/15:1(9Z)) => 2-MLCL(14:0/14:0/15:1(9Z)/0:0)
13. 2-MLCL(14:0/14:0/15:1(9Z)/0:0) => 2-MLCL(14:0/14:0/15:1(9Z)/0:0) (the change is not specified)
14. 2-MLCL(14:0/14:0/15:1(9Z)/0:0) => CL(14:0/14:0/15:1(9Z)/29:0); enzyme: transacylase Taz1p (CENPK1137D_1833)

Proteins:
Glycerol-3-phosphate O-acyltransferase 2 (GPT2, P36148); Glycerol-3-phosphate O-acyltransferase 1 (SCT1, P32784); acyl-CoA:lyso-phospholipid acyltransferase (ALE1, Q08548); Probable 1-acyl-sn-glycerol-3-phosphate acyltransferase (SLC1, P33333); Lipase 4 (TGL4, P36165); Lysophosphatidic acid:oleoyl-CoA acyltransferase 1 (LOA1, Q06508); Lipase 5 (TGL5, Q12043); CDP-diacylglycerol--glycerol-3-phosphate 3-phosphatidyltransferase (PGS1, P25578); Phosphatidate cytidylyltransferase, mitochondrial (TAM41, P53230); Phosphatidylglycerophosphatase GEP4, mitochondrial (GEP4, P38812); Protein UPS1, mitochondrial (UPS1, Q05776); Mitochondrial distribution and morphology protein 34 (MDM34, P53083); Phosphatidate cytidylyltransferase (CDS1, P38221); Mitochondrial distribution and morphology protein 35 (MDM35, O60200); Maintenance of mitochondrial morphology protein 1 (MMM1, P41800); Mitochondrial distribution and morphology protein 10 (MDM10, P18409); Mitochondrial distribution and morphology protein 12 (MDM12, Q92328); Cardiolipin synthase (CMP-forming) (CRD1, Q07560); lipase Cldp1 (CENPK1137D_3078, N1P9W4); transacylase Taz1p (CENPK1137D_1833, N1NWI7)

Metabolites:
(2E)-Hexadecenoyl-CoA; 1-MLCL(0:0/14:0/14:0/15:1(9Z)); 1-palmitoylglycerol 3-phosphate; 2-MLCL(14:0/14:0/15:1(9Z)/0:0); CDP-DG(14:0/14:0); CDP-DG(15:1(9Z)/29:0); CL(14:0/14:0/15:1(9Z)/29:0); Coenzyme A; Cytidine monophosphate; Cytidine triphosphate; Glycerol 3-phosphate; Glycerone phosphate; Hydrogen Ion; NADP; NADPH; PA(14:0/14:0); PG(14:0/14:0); PGP(14:0/14:0); Palmityl-CoA; Phosphate; Pyrophosphate; Water

References:
PMID 8196651, PMID 7961476, PMID 15210723, PMID 7476212, PMID 8789261, PMID 9169874, PMID 11544256, PMID 8196765, PMID 24374639, PMID 7608137, PMID 1332308, PMID 8972579, PMID 8203164